One subsystem of 2702.97 (emmamglass/Gardnerella_Pangenome), a genome-scale metabolic model of Gardnerella vaginalis: 7 reactions and 9 genes.
The model file names no subsystems; reactions are grouped by the subsystem or pathway that their identifiers have in BiGG, VMH, KEGG or MetaCyc, so a group may be only a fragment of its pathway.
Gene identifiers with a prefix, such as gvg:HMPREF0421_20592, appear to be sequence matches in KEGG and can belong to other species.

- Glycerol-3-phosphate + H2O → Glycerol + Phosphate in the cytosol. Sn-Glycerol-3-Phosphate Phosphohydrolase (EC 3.1.3.21), encoded by gvg:HMPREF0421_20592 or goq:ACH46_11765.
- Triglyceride + H2O ⇌ 1,2-Diacyl-sn-glycerol + Fatty acid + H+ in the cytosol. Triacylglycerol acylhydrolase (EC 3.1.1.3), encoded by pbw:D172_005850.
- Diglucosyl-diacylglycerol + Phosphatidylglycerol ⇌ Glycerophosphoglycoglycerolipid + 1,2-Diacyl-sn-glycerol in the cytosol. Phosphatidylglycerol:Membrane-Derived-Oligosaccharide-D-Glucose Glycerophosphotransferase (EC 2.7.8.20), encoded by ctet:BN906_02139.
- UDP-glucose + 1,2-Diacyl-sn-glycerol ⇌ Glcbeta1->3acyl2Gro + UDP in the cytosol. UDPglucose:1,2-diacylglycerol 3-D-glucosyltransferase (EC 2.4.1.157, 2.4.1.336), encoded by gvg:HMPREF0421_20434.
- H2O + 1,2-Diacyl-sn-glycerol ⇌ Glyceride + Carboxylic acid + H+ in the cytosol. Diacylglycerol Acylhydrolase (EC 3.1.1.3, 3.1.1.79), encoded by pbw:D172_005850.
- ATP + 1,2-Diacyl-sn-glycerol ⇌ ADP + H+ + 1,2-diacyl-sn-glycerol 3-phosphate in the cytosol. ATP:1,2-diacylglycerol 3-phosphotransferase (EC 2.7.1.107), encoded by apr:Apre_0330 or bdn:BBDE_0462.
- CoA + 2 H+ + 1,2-diacyl-sn-glycerol 3-phosphate ⇌ 1-Acyl-sn-glycerol 3-phosphate + Acyl-CoA in the cytosol. Acyl-Coa:1-Acyl-Sn-Glycerol-3-Phosphate 2-O-Acyltransferase (EC 2.3.1.51), encoded by asla:NCTC11923_01548 or gvg:HMPREF0421_20601.

Subsystem: Glycerolipid metabolism